One subsystem of KBase model GCF_000016405.1, a genome-scale metabolic model of Cereibacter sphaeroides ATCC 17025: 19 reactions and 17 genes.
The model file names no subsystems; reactions are grouped by the subsystem or pathway that their identifiers have in BiGG, VMH, KEGG or MetaCyc, so a group may be only a fragment of its pathway.

reaction | equation | compartment | EC | gene rule | PMID
ATP:shikimate 3-phosphotransferase | ATP + Shikimate <=> ADP + H+ + 3-phosphoshikimate | cytosol | 2.7.1.71 | RSPH17025_RS07800 | -
Phosphoenolpyruvate:3-phosphoshikimate 5-O-(1-carboxyvinyl)-transferase | Phosphoenolpyruvate + 3-phosphoshikimate <=> Phosphate + 5-O--1-Carboxyvinyl-3-phosphoshikimate | cytosol | 2.5.1.19 | RSPH17025_RS19795 | -
5-O-(1-Carboxyvinyl)-3-phosphoshikimate phosphate-lyase (chorismate-forming) | 5-O--1-Carboxyvinyl-3-phosphoshikimate => Phosphate + Chorismate | cytosol | 4.2.3.5 | RSPH17025_RS14240 | -
Chorismate pyruvate-lyase (amino-accepting) | L-Glutamine + Chorismate => Pyruvate + L-Glutamate + H+ + Anthranilate | cytosol | 4.1.3.27 | RSPH17025_RS15830 and RSPH17025_RS15840 | -
N-(5-Phospho-D-ribosyl)anthranilate:pyrophosphate phosphoribosyl-transferase | Anthranilate + PRPP => PPi + H+ + N-5-phosphoribosyl-anthranilate | cytosol | 2.4.2.18 | RSPH17025_RS15825 | -
N-(5-Phospho-beta-D-ribosyl)anthranilate ketol-isomerase | N-5-phosphoribosyl-anthranilate <=> 1-(2-carboxyphenylamino)-1-deoxyribulose 5-phosphate | cytosol | 5.3.1.24 | RSPH17025_RS19820 | -
1-(2-Carboxyphenylamino)-1-deoxy-D-ribulose-5-phosphate carboxy-lyase(cyclizing) | H+ + 1-(2-carboxyphenylamino)-1-deoxyribulose 5-phosphate => H2O + CO2 + Indoleglycerol phosphate | cytosol | 4.1.1.48 | RSPH17025_RS15820 | -
(1S,2R)-1-C-(indol-3-yl)glycerol 3-phosphate D-glyceraldehyde-3-phosphate-lyase | Indoleglycerol phosphate <=> Glyceraldehyde3-phosphate + indol | cytosol | 4.1.2.8, 4.2.1.20 | RSPH17025_RS01770 and RSPH17025_RS19830 | -
L-serine hydro-lyase (adding indole; L-tryptophan-forming) | L-Serine + indol => H2O + L-Tryptophan | cytosol | 4.2.1.122, 4.2.1.20 | RSPH17025_RS01770 and RSPH17025_RS19830 | -
chorismate pyruvate-lyase (amino-accepting; anthranilate-forming) | NH3 + Chorismate => H2O + Pyruvate + H+ + Anthranilate | cytosol | 4.1.3.27 | RSPH17025_RS15830 and RSPH17025_RS15840 | -
Chorismate pyruvatemutase | Chorismate => Prephenate | cytosol | 5.4.99.5 | - | -
Prephenate:NAD+ oxidoreductase(decarboxylating) | NAD + Prephenate => NADH + CO2 + p-hydroxyphenylpyruvate | cytosol | 1.3.1.12 | RSPH17025_RS11280 | -
Prephenate:NADP+ oxidoreductase(decarboxylating) | NADP + Prephenate => NADPH + CO2 + p-hydroxyphenylpyruvate | cytosol | 1.3.1.13 | RSPH17025_RS11280 | -
prephenate hydro-lyase (decarboxylating; phenylpyruvate-forming) | H+ + Prephenate => H2O + CO2 + Phenylpyruvate | cytosol | 4.2.1.51, 4.2.1.91 | RSPH17025_RS02685 | -
L-arogenate:2-oxoglutarate aminotransferase | Oxaloacetate + Pretyrosine <=> L-Aspartate + Prephenate | cytosol | 2.6.1.57, 2.6.1.78 | RSPH17025_RS11285 | -
Shikimate:NADP+ 3-oxidoreductase | NADP + Shikimate <=> NADPH + H+ + 3-Dehydroshikimate | cytosol | 1.1.1.25, 1.1.1.282 | RSPH17025_RS13605 | -
Phosphoenolpyruvate:D-erythrose-4-phosphate C-(1-carboxyvinyl)transferase (phosphate hydrolysing, 2-carboxy-2-oxoethyl-forming) | H2O + Phosphoenolpyruvate + D-Erythrose4-phosphate => Phosphate + DAHP | cytosol | 2.5.1.54, 4.1.2.15 | RSPH17025_RS05585 | -
2-Dehydro-3-deoxy-D-arabino-heptonate 7-phosphate phosphate-lyase (cyclyzing) | DAHP => Phosphate + 5-Dehydroquinate | cytosol | 4.2.3.4 | RSPH17025_RS07795 | -
3-Dehydroquinate hydro-lyase | 5-Dehydroquinate => H2O + 3-Dehydroshikimate | cytosol | 4.2.1.10 | RSPH17025_RS16075 | -

Genes: RSPH17025_RS01770, RSPH17025_RS19830, RSPH17025_RS07800, RSPH17025_RS11280, RSPH17025_RS07795, RSPH17025_RS15830, RSPH17025_RS15840, RSPH17025_RS13605, RSPH17025_RS02685, RSPH17025_RS14240, RSPH17025_RS11285, RSPH17025_RS19820, RSPH17025_RS15825, RSPH17025_RS19795, RSPH17025_RS16075, RSPH17025_RS05585, RSPH17025_RS15820

Subsystem: Phenylalanine, tyrosine and tryptophan biosynthesis